A KEGG organism pathway
Organism: Corynebacterium halotolerans (Prokaryotes > Bacteria > Actinomycetota > Corynebacterium) (part 1 of 2)
The steps and any description are KEGG's general ones. This genome's genes are matched to them by orthology.

[Reaction sequence 1]
(1) beta-D-Glucose 6-phosphate <=> D-Glucono-1,5-lactone 6-phosphate. beta-D-Glucose 6-phosphate + NADP+ <=> D-Glucono-1,5-lactone 6-phosphate + NADPH + H+ (R02736, EC 1.1.1.363, 1.1.1.49). Catalysed by glucose-6-phosphate 1-dehydrogenase: A605_07640, A605_10305. Alternatively: beta-D-Glucose 6-phosphate + NAD+ <=> D-Glucono-1,5-lactone 6-phosphate + NADH + H+ (R10907, EC 1.1.1.363). Catalysed by glucose-6-phosphate 1-dehydrogenase: A605_07640, A605_10305.
(2) D-Glucono-1,5-lactone 6-phosphate <=> 6-Phospho-D-gluconate. D-Glucono-1,5-lactone 6-phosphate + H2O <=> 6-Phospho-D-gluconate (R02035, EC 3.1.1.31). Catalysed by 6-phosphogluconolactonase: A605_07650.
(3) 6-Phospho-D-gluconate <=> D-Ribulose 5-phosphate. 6-Phospho-D-gluconate + NADP+ <=> D-Ribulose 5-phosphate + CO2 + NADPH + H+ (R01528, EC 1.1.1.44). Catalysed by 6-phosphogluconate dehydrogenase: A605_07135. Alternatively: 6-Phospho-D-gluconate + NAD+ <=> D-Ribulose 5-phosphate + CO2 + NADH + H+ (R10221, EC 1.1.1.343). Catalysed by 6-phosphogluconate dehydrogenase: A605_07135.
(4) D-Ribulose 5-phosphate <=> D-Xylulose 5-phosphate (R01529, EC 5.1.3.1). Catalysed by ribulose-phosphate 3-epimerase: A605_07725.
(5) From the product of step 3: D-Ribulose 5-phosphate <=> D-Ribose 5-phosphate. D-Ribose 5-phosphate <=> D-Ribulose 5-phosphate (R01056, EC 5.3.1.6). Catalysed by ribose 5-phosphate isomerase B: A605_11185.
(6) D-Ribose 5-phosphate + D-Xylulose 5-phosphate <=> Sedoheptulose 7-phosphate + D-Glyceraldehyde 3-phosphate. Sedoheptulose 7-phosphate + D-Glyceraldehyde 3-phosphate <=> D-Ribose 5-phosphate + D-Xylulose 5-phosphate (R01641, EC 2.2.1.1). Catalysed by transketolase: A605_07630.
(7) Sedoheptulose 7-phosphate + D-Glyceraldehyde 3-phosphate <=> D-Erythrose 4-phosphate + D-Fructose 6-phosphate (R08575, EC 2.2.1.2). Catalysed by transaldolase: A605_07635.
(8) D-Erythrose 4-phosphate + D-Xylulose 5-phosphate <=> D-Fructose 6-phosphate + D-Glyceraldehyde 3-phosphate. D-Fructose 6-phosphate + D-Glyceraldehyde 3-phosphate <=> D-Erythrose 4-phosphate + D-Xylulose 5-phosphate (R01067, EC 2.2.1.1). Catalysed by transketolase: A605_07630.
(9) D-Fructose 6-phosphate <=> alpha-D-Glucose 6-phosphate. alpha-D-Glucose 6-phosphate <=> D-Fructose 6-phosphate (R13199, EC 5.3.1.9). Catalysed by glucose-6-phosphate isomerase: pgi (A605_04215).
(10) alpha-D-Glucose 6-phosphate <=> beta-D-Glucose 6-phosphate (R02739, EC 5.1.3.15, 5.3.1.9). Catalysed by glucose-6-phosphate 1-epimerase: A605_10710; glucose-6-phosphate isomerase: pgi.

[Reaction sequence 2]
(1) Benzoate <=> (1R,6S)-1,6-Dihydroxycyclohexa-2,4-diene-1-carboxylate. Benzoate + NADH + H+ + Oxygen <=> (1R,6S)-1,6-Dihydroxycyclohexa-2,4-diene-1-carboxylate + NAD+ (R05621, EC 1.14.12.10). Catalysed by benzoate/toluate 1,2-dioxygenase subunit alpha: A605_11125; benzoate/toluate 1,2-dioxygenase subunit beta: A605_11130; benzoate/toluate 1,2-dioxygenase reductase component: A605_11135.
(2) (1R,6S)-1,6-Dihydroxycyclohexa-2,4-diene-1-carboxylate <=> Catechol. (1R,6S)-1,6-Dihydroxycyclohexa-2,4-diene-1-carboxylate + NAD+ <=> Catechol + NADH + CO2 + H+ (R00813, EC 1.3.1.25). Catalysed by dihydroxycyclohexadiene carboxylate dehydrogenase: benD (A605_11140).
(3) New starting compound: Toluate <=> cis-1,2-Dihydroxy-4-methylcyclohexa-3,5-diene-1-carboxylate. Toluate + Oxygen + NADH + H+ <=> cis-1,2-Dihydroxy-4-methylcyclohexa-3,5-diene-1-carboxylate + NAD+ (R05290, EC 1.14.12.-). Catalysed by benzoate/toluate 1,2-dioxygenase subunit alpha: A605_11125; benzoate/toluate 1,2-dioxygenase subunit beta: A605_11130; benzoate/toluate 1,2-dioxygenase reductase component: A605_11135.
(4) cis-1,2-Dihydroxy-4-methylcyclohexa-3,5-diene-1-carboxylate <=> 4-Methylcatechol. cis-1,2-Dihydroxy-4-methylcyclohexa-3,5-diene-1-carboxylate + NAD+ <=> 4-Methylcatechol + CO2 + NADH + H+ (R05292, EC 1.3.1.67). Catalysed by dihydroxycyclohexadiene carboxylate dehydrogenase: benD.
(5) New starting compound: o-Toluate <=> 1,2-Dihydroxy-6-methylcyclohexa-3,5-dienecarboxylate. o-Toluate + Oxygen + NADH + H+ <=> 1,2-Dihydroxy-6-methylcyclohexa-3,5-dienecarboxylate + NAD+ (R05428, EC 1.14.12.-). Catalysed by benzoate/toluate 1,2-dioxygenase subunit alpha: A605_11125; benzoate/toluate 1,2-dioxygenase subunit beta: A605_11130; benzoate/toluate 1,2-dioxygenase reductase component: A605_11135.
(6) 1,2-Dihydroxy-6-methylcyclohexa-3,5-dienecarboxylate <=> 2,3-Dihydroxytoluene. 1,2-Dihydroxy-6-methylcyclohexa-3,5-dienecarboxylate + NAD+ <=> 2,3-Dihydroxytoluene + NADH + CO2 + H+ (R05314, EC 1.3.1.68). Catalysed by dihydroxycyclohexadiene carboxylate dehydrogenase: benD.
(7) New starting compound: m-Methylbenzoate <=> 1,6-Dihydroxy-5-methylcyclohexa-2,4-dienecarboxylate. m-Methylbenzoate + NADH + Oxygen + H+ <=> 1,6-Dihydroxy-5-methylcyclohexa-2,4-dienecarboxylate + NAD+ (R05665, EC 1.14.12.-). Catalysed by benzoate/toluate 1,2-dioxygenase subunit alpha: A605_11125; benzoate/toluate 1,2-dioxygenase subunit beta: A605_11130; benzoate/toluate 1,2-dioxygenase reductase component: A605_11135.
(8) 1,6-Dihydroxy-5-methylcyclohexa-2,4-dienecarboxylate <=> 2,3-Dihydroxytoluene. 1,6-Dihydroxy-5-methylcyclohexa-2,4-dienecarboxylate + NAD+ <=> 2,3-Dihydroxytoluene + CO2 + NADH + H+ (R05309, EC 1.3.1.-). Catalysed by dihydroxycyclohexadiene carboxylate dehydrogenase: benD.

[Reaction sequence 3 (genes listed for only part of it)]
(1) Oxaloacetate + Propanoyl-CoA <=> 2-Methylcitrate. 2-Methylcitrate + CoA <=> Propanoyl-CoA + Oxaloacetate + H2O (R00931, EC 2.3.3.5). Catalysed by 2-methylcitrate synthase: A605_03265.
(2) 2-Methylcitrate <=> 2-Methyl-trans-aconitate. Reaction R11263. No gene is listed for this step.
(3) 2-Methyl-trans-aconitate <=> (Z)-But-2-ene-1,2,3-tricarboxylate. Reaction R11264. No gene is listed for this step.
  Alternative to steps 2-3: 2-Methylcitrate <=> (Z)-But-2-ene-1,2,3-tricarboxylate. 2-Methylcitrate <=> (Z)-But-2-ene-1,2,3-tricarboxylate + H2O (R04424, EC 4.2.1.79). Catalysed by 2-methylcitrate dehydratase: A605_00060, A605_03255.
(4) (Z)-But-2-ene-1,2,3-tricarboxylate <=> (2S,3R)-3-Hydroxybutane-1,2,3-tricarboxylate. (2S,3R)-3-Hydroxybutane-1,2,3-tricarboxylate <=> (Z)-But-2-ene-1,2,3-tricarboxylate + H2O (R04425, EC 4.2.1.99). Catalysed by aconitate hydratase A / 2-methylisocitrate dehydratase: A605_07515.
(5) (2S,3R)-3-Hydroxybutane-1,2,3-tricarboxylate <=> Succinate. (2S,3R)-3-Hydroxybutane-1,2,3-tricarboxylate <=> Pyruvate + Succinate (R00409, EC 4.1.3.30). Catalysed by isocitrate/methylisocitrate lyase: A605_04580; methylisocitrate lyase: A605_03260.
(6) Succinate <=> Fumarate. Quinone + Succinate <=> Hydroquinone + Fumarate (R02164, EC 1.3.5.1). Catalysed by succinate dehydrogenase flavoprotein subunit: sdhA (A605_01905); succinate dehydrogenase iron-sulfur subunit: A605_01910; succinate dehydrogenase cytochrome b subunit: A605_01900.
(7) Fumarate <=> (S)-Malate. (S)-Malate <=> Fumarate + H2O (R01082, EC 4.2.1.2). Catalysed by fumarate hydratase, class II: fumC (A605_05025).
(8) (S)-Malate <=> Oxaloacetate. (S)-Malate + NAD+ <=> Oxaloacetate + NADH + H+ (R00342, EC 1.1.1.37). Catalysed by malate dehydrogenase: A605_11020. Alternatively: (S)-Malate + Quinone <=> Oxaloacetate + Hydroquinone (R00361, EC 1.1.5.4). Catalysed by malate dehydrogenase (quinone): A605_08745.

[Reaction sequence 4]
(1) Catechol <=> cis,cis-Muconate. Catechol + Oxygen <=> cis,cis-Muconate (R00817, EC 1.13.11.1). Catalysed by catechol 1,2-dioxygenase: A605_11120.
(2) cis,cis-Muconate <=> (S)-5-Oxo-2,5-dihydrofuran-2-acetate (R06989, EC 5.5.1.1). Catalysed by muconate cycloisomerase: A605_11115.
(3) (S)-5-Oxo-2,5-dihydrofuran-2-acetate <=> 2-Oxo-2,3-dihydrofuran-5-acetate (R06990, EC 5.3.3.4). Catalysed by muconolactone D-isomerase: A605_05980, A605_11110.
(4) 2-Oxo-2,3-dihydrofuran-5-acetate <=> 3-Oxoadipate. 2-Oxo-2,3-dihydrofuran-5-acetate + H2O <=> 3-Oxoadipate (R02991, EC 3.1.1.24). Catalysed by 3-oxoadipate enol-lactonase: A605_11055.

[Reaction sequence 5]
(1) Nitrate <=> Nitrite. Nitrite + Acceptor + H2O <=> Nitrate + Reduced acceptor (R00798, EC 1.7.99.-). Catalysed by nitrate reductase / nitrite oxidoreductase, alpha subunit: narZ (A605_06055); nitrate reductase / nitrite oxidoreductase, beta subunit: narY (A605_06050); nitrate reductase gamma subunit: A605_06040. Alternatively: Nitrate + Hydroquinone <=> Nitrite + Quinone + H2O (R09497, EC 1.7.5.1). Catalysed by nitrate reductase / nitrite oxidoreductase, alpha subunit: narZ; nitrate reductase / nitrite oxidoreductase, beta subunit: narY; nitrate reductase gamma subunit: A605_06040.
(2) Nitrite <=> Ammonia. Ammonia + 3 NAD+ + 2 H2O <=> Nitrite + 3 NADH + 3 H+ (R00787, EC 1.7.1.15). Catalysed by nitrite reductase (NADH) large subunit: A605_04530; nitrite reductase (NADH) small subunit: A605_04525.

[Reaction sequence 6]
(1) Acetyl-CoA <=> Acetyl phosphate. Acetyl-CoA + Orthophosphate <=> CoA + Acetyl phosphate (R00230, EC 2.3.1.8). Catalysed by phosphate acetyltransferase: eutD (A605_12525).
(2) Acetyl phosphate <=> Acetate. ATP + Acetate <=> ADP + Acetyl phosphate (R00315, EC 2.7.2.1). Catalysed by acetate kinase: A605_12520.

[Reaction sequence 7 (genes listed for only part of it)]
(1) CO2 + D-Ribulose 1,5-bisphosphate <=> 3-Phospho-D-glycerate. Reaction R00024. No gene is listed for this step.
(2) 3-Phospho-D-glycerate <=> 3-Phospho-D-glyceroyl phosphate. ATP + 3-Phospho-D-glycerate <=> ADP + 3-Phospho-D-glyceroyl phosphate (R01512, EC 2.7.2.3). Catalysed by phosphoglycerate kinase: pgk (A605_07670).
(3) 3-Phospho-D-glyceroyl phosphate <=> D-Glyceraldehyde 3-phosphate. D-Glyceraldehyde 3-phosphate + Orthophosphate + NAD+ <=> 3-Phospho-D-glyceroyl phosphate + NADH + H+ (R01061, EC 1.2.1.12). Catalysed by glyceraldehyde 3-phosphate dehydrogenase (phosphorylating): A605_04695, A605_07675.
(4) D-Glyceraldehyde 3-phosphate <=> Glycerone phosphate (R01015, EC 5.3.1.1). Catalysed by triosephosphate isomerase (TIM): tpiA (A605_07665).
(5) D-Glyceraldehyde 3-phosphate + Glycerone phosphate <=> D-Fructose 1,6-bisphosphate. D-Fructose 1,6-bisphosphate <=> Glycerone phosphate + D-Glyceraldehyde 3-phosphate (R01068, EC 4.1.2.13). Catalysed by fructose-bisphosphate aldolase, class II: A605_12565.
(6) D-Fructose 1,6-bisphosphate <=> D-Fructose 6-phosphate. D-Fructose 1,6-bisphosphate + H2O <=> D-Fructose 6-phosphate + Orthophosphate (R00762, EC 3.1.3.11). Catalysed by fructose-1,6-bisphosphatase II: glpX (A605_05030).
(7) D-Fructose 6-phosphate + D-Glyceraldehyde 3-phosphate <=> D-Erythrose 4-phosphate + D-Xylulose 5-phosphate. Reaction R01067 (A605_07630), as in step 8 of reaction sequence 1.
(8) D-Erythrose 4-phosphate + Glycerone phosphate <=> Sedoheptulose 1,7-bisphosphate. Sedoheptulose 1,7-bisphosphate <=> Glycerone phosphate + D-Erythrose 4-phosphate (R01829, EC 4.1.2.13). Catalysed by fructose-bisphosphate aldolase, class II: A605_12565.
(9) From the product of step 7: D-Erythrose 4-phosphate + D-Fructose 6-phosphate <=> Sedoheptulose 7-phosphate + D-Glyceraldehyde 3-phosphate. Reaction R08575 (A605_07635), as in step 7 of reaction sequence 1.
(10) From the product of step 8: Sedoheptulose 1,7-bisphosphate <=> Sedoheptulose 7-phosphate. Reaction R01845. No gene is listed for this step.
(11) Sedoheptulose 7-phosphate + D-Glyceraldehyde 3-phosphate <=> D-Ribose 5-phosphate + D-Xylulose 5-phosphate. Reaction R01641 (A605_07630), as in step 6 of reaction sequence 1.
(12) D-Ribose 5-phosphate <=> D-Ribulose 5-phosphate. Reaction R01056 (A605_11185), as in step 5 of reaction sequence 1.
(13) From the product of step 11: D-Xylulose 5-phosphate <=> D-Ribulose 5-phosphate. Reaction R01529 (A605_07725), as in step 4 of reaction sequence 1.
(14) D-Ribulose 5-phosphate <=> D-Ribulose 1,5-bisphosphate. Reaction R01523. No gene is listed for this step.

[Reaction sequence 8 (genes listed for only part of it)]
(1) Acetyl-CoA <=> Pyruvate. Reaction R01196 or R10866. No gene is listed for this step.
(2) Pyruvate <=> Phosphoenolpyruvate. ATP + Pyruvate + H2O <=> AMP + Phosphoenolpyruvate + Orthophosphate (R00199, EC 2.7.9.2). Catalysed by pyruvate, water dikinase: A605_02640, A605_02645.
(3) Phosphoenolpyruvate <=> Oxaloacetate. Orthophosphate + Oxaloacetate <=> H2O + Phosphoenolpyruvate + CO2 (R00345, EC 4.1.1.31). Catalysed by phosphoenolpyruvate carboxylase: A605_07660.
  Alternative to steps 2-3: Pyruvate <=> Oxaloacetate. ATP + Pyruvate + HCO3- <=> ADP + Orthophosphate + Oxaloacetate (R00344, EC 6.4.1.1). Catalysed by pyruvate carboxylase: A605_03270.
(4) Oxaloacetate <=> (S)-Malate. Reaction R00342 (A605_11020), as in step 8 of reaction sequence 3.
(5) (S)-Malate <=> Fumarate. Reaction R01082 (fumC), as in step 7 of reaction sequence 3.
(6) Fumarate <=> Succinate. Reaction R02164 (sdhA, A605_01910, A605_01900), as in step 6 of reaction sequence 3.
(7) Succinate <=> Succinyl-CoA. ATP + Succinate + CoA <=> ADP + Orthophosphate + Succinyl-CoA (R00405, EC 6.2.1.5). Catalysed by succinyl-CoA synthetase alpha subunit: A605_05790; succinyl-CoA synthetase beta subunit: sucC (A605_05785).
(8) Succinyl-CoA <=> 2-Oxoglutarate. Reaction R01197. No gene is listed for this step.
(9) 2-Oxoglutarate <=> Isocitrate. Isocitrate + NADP+ <=> 2-Oxoglutarate + CO2 + NADPH + H+ (R00267, EC 1.1.1.42). Catalysed by isocitrate dehydrogenase: A605_03130.
(10) Isocitrate <=> cis-Aconitate. Isocitrate <=> cis-Aconitate + H2O (R01900, EC 4.2.1.3). Catalysed by aconitate hydratase A / 2-methylisocitrate dehydratase: A605_07515.
(11) cis-Aconitate <=> Citrate. Citrate <=> cis-Aconitate + H2O (R01325, EC 4.2.1.3). Catalysed by aconitate hydratase A / 2-methylisocitrate dehydratase: A605_07515.
(12) Citrate <=> (3S)-Citryl-CoA. Reaction R01322. No gene is listed for this step.
(13) (3S)-Citryl-CoA <=> Oxaloacetate + Acetyl-CoA. Reaction R00354. No gene is listed for this step.

[Reaction sequence 9 (genes listed for only part of it)]
(1) Phenylacetic acid <=> Phenylacetyl-CoA. ATP + Phenylacetic acid + CoA <=> AMP + Diphosphate + Phenylacetyl-CoA (R02539, EC 6.2.1.30). Catalysed by phenylacetate-CoA ligase: A605_13620.
(2) Phenylacetyl-CoA <=> 2-(1,2-Epoxy-1,2-dihydrophenyl)acetyl-CoA. Phenylacetyl-CoA + Oxygen + NADPH + H+ <=> 2-(1,2-Epoxy-1,2-dihydrophenyl)acetyl-CoA + H2O + NADP+ (R09838, EC 1.14.13.149). Catalysed by ring-1,2-phenylacetyl-CoA epoxidase subunit PaaA: paaA (A605_13635); ring-1,2-phenylacetyl-CoA epoxidase subunit PaaB: paaB (A605_13640); ring-1,2-phenylacetyl-CoA epoxidase subunit PaaC: A605_13645; ring-1,2-phenylacetyl-CoA epoxidase subunit PaaD: A605_13650; ring-1,2-phenylacetyl-CoA epoxidase subunit PaaE: A605_13655.
(3) 2-(1,2-Epoxy-1,2-dihydrophenyl)acetyl-CoA <=> 2-Oxepin-2(3H)-ylideneacetyl-CoA. Reaction R09837. No gene is listed for this step.
(4) 2-Oxepin-2(3H)-ylideneacetyl-CoA <=> 3-Oxo-5,6-dehydrosuberyl-CoA semialdehyde. 2-Oxepin-2(3H)-ylideneacetyl-CoA + H2O <=> 3-Oxo-5,6-dehydrosuberyl-CoA semialdehyde (R09836, EC 3.3.2.12). Catalysed by oxepin-CoA hydrolase / 3-oxo-5,6-dehydrosuberyl-CoA semialdehyde dehydrogenase: A605_13685.
(5) 3-Oxo-5,6-dehydrosuberyl-CoA semialdehyde <=> 3-Oxo-5,6-dehydrosuberyl-CoA. 3-Oxo-5,6-dehydrosuberyl-CoA semialdehyde + NADP+ + H2O <=> 3-Oxo-5,6-dehydrosuberyl-CoA + NADPH + H+ (R09820, EC 1.2.1.91). Catalysed by oxepin-CoA hydrolase / 3-oxo-5,6-dehydrosuberyl-CoA semialdehyde dehydrogenase: A605_13685.
(6) 3-Oxo-5,6-dehydrosuberyl-CoA <=> 5-Carboxy-2-pentenoyl-CoA. Reaction R09839. No gene is listed for this step.
(7) 5-Carboxy-2-pentenoyl-CoA <=> (3S)-3-Hydroxyadipyl-CoA. Reaction R06942. No gene is listed for this step.
(8) (3S)-3-Hydroxyadipyl-CoA <=> 3-Oxoadipyl-CoA. (3S)-3-Hydroxyadipyl-CoA + NAD+ <=> 3-Oxoadipyl-CoA + NADH + H+ (R06941, EC 1.1.1.157). Catalysed by 3-hydroxybutyryl-CoA dehydrogenase: A605_13675.
(9) 3-Oxoadipyl-CoA <=> Succinyl-CoA. Reaction R00829. No gene is listed for this step.

[Reaction sequence 10 (genes listed for only part of it)]
(1) L-Aspartate <=> 4-Phospho-L-aspartate. ATP + L-Aspartate <=> ADP + 4-Phospho-L-aspartate (R00480, EC 2.7.2.4). Catalysed by aspartate kinase: A605_01565.
(2) 4-Phospho-L-aspartate <=> L-Aspartate 4-semialdehyde. L-Aspartate 4-semialdehyde + Orthophosphate + NADP+ <=> 4-Phospho-L-aspartate + NADPH + H+ (R02291, EC 1.2.1.11). Catalysed by aspartate-semialdehyde dehydrogenase: A605_01575.
(3) L-Aspartate 4-semialdehyde <=> L-2,4-Diaminobutanoate. L-Glutamate + L-Aspartate 4-semialdehyde <=> 2-Oxoglutarate + L-2,4-Diaminobutanoate (R06977, EC 2.6.1.76). Catalysed by diaminobutyrate-2-oxoglutarate transaminase: A605_00825.
(4) L-2,4-Diaminobutanoate <=> N(gamma)-Acetyldiaminobutyrate. Reaction R06978. No gene is listed for this step.
(5) N(gamma)-Acetyldiaminobutyrate <=> Ectoine. Reaction R06979. No gene is listed for this step.

[Reaction sequence 11 (genes listed for only part of it)]
(1) Sulfate <=> Adenylyl sulfate. ATP + Sulfate <=> Diphosphate + Adenylyl sulfate (R00529, EC 2.7.7.4). Catalysed by sulfate adenylyltransferase subunit 1: A605_12790; sulfate adenylyltransferase subunit 2: A605_12795.
(2) Adenylyl sulfate <=> 3'-Phosphoadenylyl sulfate. Reaction R00509. No gene is listed for this step.
(3) 3'-Phosphoadenylyl sulfate <=> Sulfite. Thioredoxin + 3'-Phosphoadenylyl sulfate <=> Thioredoxin disulfide + Sulfite + Adenosine 3',5'-bisphosphate (R02021, EC 1.8.4.8). Catalysed by phosphoadenosine phosphosulfate reductase: A605_12800.
(4) Sulfite <=> Hydrogen sulfide. Hydrogen sulfide + 6 Oxidized ferredoxin + 3 H2O <=> Sulfite + 6 Reduced ferredoxin + 6 H+ (R00859, EC 1.8.7.1). Catalysed by sulfite reductase (ferredoxin): A605_12810.

[Reaction sequence 12 (genes listed for only part of it)]
(1) Nitrate <=> Nitrite. Reaction R00798 (narZ, narY, A605_06040), as in step 1 of reaction sequence 5.
(2) Nitrite <=> Nitric oxide. Nitric oxide + H2O + Ferricytochrome c <=> Nitrite + Ferrocytochrome c + H+ (R00783, EC 1.7.2.1). Catalysed by nitrite reductase (NO-forming): A605_06075, A605_13325. Alternatively: Nitric oxide + H2O + Oxidized azurin <=> Nitrite + Reduced azurin + H+ (R00785, EC 1.7.2.1). Catalysed by nitrite reductase (NO-forming): A605_06075, A605_13325.
(3) Nitric oxide <=> Nitrous oxide. Reaction R00294. No gene is listed for this step.
(4) Nitrous oxide <=> Nitrogen. Reaction R02804. No gene is listed for this step.

[Reaction sequence 13 (genes listed for only part of it)]
(1) 3,4-Dihydroxyphenylacetate <=> 2-Hydroxy-5-carboxymethylmuconate semialdehyde. Reaction R03303. No gene is listed for this step.
(2) 2-Hydroxy-5-carboxymethylmuconate semialdehyde <=> 5-Carboxymethyl-2-hydroxymuconate. 2-Hydroxy-5-carboxymethylmuconate semialdehyde + NAD+ + H2O <=> 5-Carboxymethyl-2-hydroxymuconate + NADH + H+ (R04418, EC 1.2.1.60). Catalysed by 5-carboxymethyl-2-hydroxymuconic-semialdehyde dehydrogenase: A605_03320.
(3) 5-Carboxymethyl-2-hydroxymuconate <=> 5-Carboxy-2-oxohept-3-enedioate. Reaction R04379. No gene is listed for this step.
(4) 5-Carboxy-2-oxohept-3-enedioate <=> 2-Hydroxyhepta-2,4-dienedioate. 5-Carboxy-2-oxohept-3-enedioate <=> 2-Hydroxyhepta-2,4-dienedioate + CO2 (R04380, EC 4.1.1.68). Catalysed by 5-oxopent-3-ene-1,2,5-tricarboxylate decarboxylase / 2-hydroxyhepta-2,4-diene-1,7-dioate isomerase: A605_03330.
(5) 2-Hydroxyhepta-2,4-dienedioate <=> 2-Oxohept-3-enedioate. 2-Oxohept-3-enedioate <=> 2-Hydroxyhepta-2,4-dienedioate (R04134, EC 5.3.3.-). Catalysed by 5-oxopent-3-ene-1,2,5-tricarboxylate decarboxylase / 2-hydroxyhepta-2,4-diene-1,7-dioate isomerase: A605_03330.

[Further reactions]
  Acetyl-CoA <=> Malonyl-CoA. ATP + Acetyl-CoA + HCO3- <=> ADP + Orthophosphate + Malonyl-CoA (R00742, EC 6.4.1.2). Catalysed by acetyl-CoA/propionyl-CoA/long-chain acyl-CoA carboxylase, biotin carboxylase, biotin carboxyl carrier protein: A605_03375, A605_04620.
  Propenoyl-CoA <=> Propanoyl-CoA. Propanoyl-CoA + NADP+ <=> Propenoyl-CoA + NADPH + H+ (R00919, EC 1.3.1.-). Catalysed by acrylyl-CoA reductase (NADPH): A605_13805.
  Propanoyl-CoA <=> (S)-Methylmalonyl-CoA. ATP + Propanoyl-CoA + HCO3- <=> ADP + Orthophosphate + (S)-Methylmalonyl-CoA (R01859, EC 6.4.1.3). Catalysed by acetyl-CoA/propionyl-CoA/long-chain acyl-CoA carboxylase, biotin carboxylase, biotin carboxyl carrier protein: A605_03375, A605_04620; propionyl-CoA/long-chain acyl-CoA carboxylase carboxyl transferase subunit: A605_03415, A605_03420; acyl-CoA carboxylase epsilon subunit: A605_03410.
  Acetoacetyl-CoA <=> Acetyl-CoA. 2 Acetyl-CoA <=> CoA + Acetoacetyl-CoA (R00238, EC 2.3.1.9). Catalysed by acetyl-CoA C-acetyltransferase: A605_11050.
  Catechol <=> 2-Hydroxymuconate semialdehyde. Catechol + Oxygen <=> 2-Hydroxymuconate semialdehyde (R00816, EC 1.13.11.2). Catalysed by catechol 2,3-dioxygenase: A605_06400.
  2-Hydroxymuconate <=> gamma-Oxalocrotonate (R03966, EC 5.3.2.6). Catalysed by 4-oxalocrotonate tautomerase: A605_04760.
  gamma-Oxalocrotonate <=> 2-Hydroxy-2,4-pentadienoate. gamma-Oxalocrotonate <=> 2-Hydroxy-2,4-pentadienoate + CO2 (R02602, EC 4.1.1.77). Catalysed by 2-oxo-3-hexenedioate decarboxylase: A605_04755.
  2-Hydroxy-2,4-pentadienoate <=> 4-Hydroxy-2-oxopentanoate. 2-Hydroxy-2,4-pentadienoate + H2O <=> 4-Hydroxy-2-oxopentanoate (R02601, EC 4.2.1.80). Catalysed by 2-keto-4-pentenoate hydratase: A605_04765.
  4-Methylcatechol <=> 2-Hydroxy-5-methyl-cis,cis-muconic semialdehyde. 4-Methylcatechol + Oxygen <=> 2-Hydroxy-5-methyl-cis,cis-muconic semialdehyde (R05295, EC 1.13.11.2). Catalysed by catechol 2,3-dioxygenase: A605_06400.
  2-Hydroxy-5-methyl-cis,cis-muconate <=> 2-Oxo-5-methyl-cis-muconate (R05389, EC 5.3.2.6). Catalysed by 4-oxalocrotonate tautomerase: A605_04760.
  2-Oxo-5-methyl-cis-muconate <=> 2-Hydroxy-cis-hex-2,4-dienoate. 2-Oxo-5-methyl-cis-muconate <=> 2-Hydroxy-cis-hex-2,4-dienoate + CO2 (R05374, EC 4.1.1.77). Catalysed by 2-oxo-3-hexenedioate decarboxylase: A605_04755.
  Oxaloacetate + Acetyl-CoA <=> Citrate. Citrate + CoA <=> Acetyl-CoA + H2O + Oxaloacetate (R00351, EC 2.3.3.1, 2.3.3.5). Catalysed by citrate synthase: gltA (A605_04110); 2-methylcitrate synthase: A605_03265.
  Isocitrate <=> Oxalosuccinate. Isocitrate + NADP+ <=> Oxalosuccinate + NADPH + H+ (R01899, EC 1.1.1.42). Catalysed by isocitrate dehydrogenase: A605_03130.
  Oxalosuccinate <=> 2-Oxoglutarate. Oxalosuccinate <=> 2-Oxoglutarate + CO2 (R00268, EC 1.1.1.42). Catalysed by isocitrate dehydrogenase: A605_03130.
  2-Oxoglutarate <=> L-Glutamate. L-Glutamate + NADP+ + H2O <=> 2-Oxoglutarate + Ammonia + NADPH + H+ (R00248, EC 1.4.1.13, 1.4.1.4). Catalysed by glutamate dehydrogenase (NADP+): A605_09105; glutamate synthase (NADPH) large chain: A605_01255; glutamate synthase (NADPH) small chain: gltD (A605_01260).
  5-Oxopentanoate <=> Glutarate. 5-Oxopentanoate + NAD+ + H2O <=> Glutarate + NADH + H+ (R02401, EC 1.2.1.20). Catalysed by succinate-semialdehyde dehydrogenase / glutarate-semialdehyde dehydrogenase: A605_00470, A605_00835, A605_03300, A605_04225.
  Glycine <=> L-Serine. 5,10-Methylenetetrahydrofolate + Glycine + H2O <=> Tetrahydrofolate + L-Serine (R00945, EC 2.1.2.1). Catalysed by glycine hydroxymethyltransferase: A605_04955.
  Hydroxypyruvate <=> D-Glycerate. D-Glycerate + NAD+ <=> Hydroxypyruvate + NADH + H+ (R01388, EC 1.1.1.26). Catalysed by glyoxylate reductase: A605_00745.
  D-Glycerate <=> 2-Phospho-D-glycerate. D-Glycerate + ATP <=> 2-Phospho-D-glycerate + ADP (R08572, EC 2.7.1.165). Catalysed by glycerate 2-kinase: A605_00740, A605_09110.
  2-Phospho-D-glycerate <=> Phosphoenolpyruvate. 2-Phospho-D-glycerate <=> Phosphoenolpyruvate + H2O (R00658, EC 4.2.1.11). Catalysed by enolase 1/2/3: eno (A605_04845).
  trans-Cinnamate <=> cis-3-(3-Carboxyethenyl)-3,5-cyclohexadiene-1,2-diol. trans-Cinnamate + Oxygen + NADH + H+ <=> cis-3-(3-Carboxyethenyl)-3,5-cyclohexadiene-1,2-diol + NAD+ (R06783, EC 1.14.12.19). Catalysed by 3-phenylpropionate/trans-cinnamate dioxygenase ferredoxin reductase component: A605_02625, A605_07205; 3-phenylpropionate/trans-cinnamate dioxygenase ferredoxin component: A605_13885.
  Formate + Tetrahydrofolate <=> 10-Formyltetrahydrofolate. Tetrahydrofolate + Formate + ATP <=> ADP + Orthophosphate + 10-Formyltetrahydrofolate (R00943, EC 6.3.4.3). Catalysed by formate--tetrahydrofolate ligase: A605_07380.
  10-Formyltetrahydrofolate <=> 5,10-Methenyltetrahydrofolate. 5,10-Methenyltetrahydrofolate + H2O <=> 10-Formyltetrahydrofolate + H+ (R01655, EC 3.5.4.9). Catalysed by methylenetetrahydrofolate dehydrogenase (NADP+) / methenyltetrahydrofolate cyclohydrolase: A605_03100.
  5,10-Methenyltetrahydrofolate <=> 5,10-Methylenetetrahydrofolate. 5,10-Methylenetetrahydrofolate + NADP+ <=> 5,10-Methenyltetrahydrofolate + NADPH (R01220, EC 1.5.1.5). Catalysed by methylenetetrahydrofolate dehydrogenase (NADP+) / methenyltetrahydrofolate cyclohydrolase: A605_03100.
  5,10-Methylenetetrahydrofolate <=> 5-Methyltetrahydrofolate. 5-Methyltetrahydrofolate + NAD+ <=> 5,10-Methylenetetrahydrofolate + NADH + H+ (R07168, EC 1.5.1.54). Catalysed by methylenetetrahydrofolate reductase (NADH): A605_00070.
  (2R)-3-Sulfolactate <=> 3-Sulfopyruvate. (2R)-3-Sulfolactate + NAD+ <=> 3-Sulfopyruvate + NADH + H+ (R07136, EC 1.1.1.37). Catalysed by malate dehydrogenase: A605_11020.
  Ascorbate <=> L-Ascorbate 6-phosphate. Protein N(pi)-phospho-L-histidine + Ascorbate <=> Protein histidine + L-Ascorbate 6-phosphate (R07671, EC 2.7.1.194). Catalysed by ascorbate PTS system EIIA or EIIAB component: A605_10685; ascorbate PTS system EIIC component: ulaA (A605_10690).
  D-Galacturonate <=> D-Tagaturonate (R01983, EC 5.3.1.12). Catalysed by glucuronate isomerase: A605_11465.
  3-Oxopropanoate <=> Acetyl-CoA. 3-Oxopropanoate + CoA + NAD+ <=> Acetyl-CoA + CO2 + NADH + H+ (R00705, EC 1.2.1.18, 1.2.1.27). Catalysed by malonate-semialdehyde dehydrogenase (acetylating) / methylmalonate-semialdehyde dehydrogenase: A605_01215.
  3-Oxopropanoate <=> Acetyl-CoA. 3-Oxopropanoate + CoA + NADP+ <=> Acetyl-CoA + CO2 + NADPH + H+ (R00706, EC 1.2.1.18). Catalysed by malonate-semialdehyde dehydrogenase (acetylating) / methylmalonate-semialdehyde dehydrogenase: A605_01215.
  D-Fructose 6-phosphate <=> D-Fructose 1,6-bisphosphate. ATP + D-Fructose 6-phosphate <=> ADP + D-Fructose 1,6-bisphosphate (R00756, EC 2.7.1.11). Catalysed by ATP-dependent phosphofructokinase / diphosphate-dependent phosphofructokinase: A605_06380.
  Acetaldehyde <=> Acetate. Acetaldehyde + NAD+ + H2O <=> Acetate + NADH + H+ (R00710, EC 1.2.1.3). Catalysed by aldehyde dehydrogenase (NAD+): A605_00840, A605_02615.
  Acetaldehyde <=> Acetate. Acetaldehyde + NADP+ + H2O <=> Acetate + NADPH + H+ (R00711, EC 1.2.1.-). Catalysed by aldehyde dehydrogenase: A605_12715.
  Glycolate <=> Glyoxylate. Glycolate + NAD+ <=> Glyoxylate + NADH + H+ (R00717, EC 1.1.1.26). Catalysed by glyoxylate reductase: A605_00745.
  Succinate <=> Succinyl-CoA. Succinyl-CoA + Acetate <=> Acetyl-CoA + Succinate (R10343, EC 2.8.3.18). Catalysed by succinyl-CoA:acetate CoA-transferase: A605_11780, A605_11785.
  (S)-Malate <=> Glyoxylate. (S)-Malate + CoA <=> Acetyl-CoA + H2O + Glyoxylate (R00472, EC 2.3.3.9). Catalysed by malate synthase: A605_04575.
  Pyruvate <=> Phosphoenolpyruvate. ATP + Pyruvate <=> ADP + Phosphoenolpyruvate (R00200, EC 2.7.1.40). Catalysed by pyruvate kinase: A605_09135, A605_13255.
  Pyruvate <=> Acetyl-CoA. Pyruvate + CoA + NAD+ <=> Acetyl-CoA + CO2 + NADH + H+ (R00209, EC 1.2.1.104). Catalysed by pyruvate dehydrogenase E1 component: aceE (A605_10020); dihydrolipoyl dehydrogenase: A605_01885; pyruvate dehydrogenase E2 component (dihydrolipoyllysine-residue acetyltransferase): aceF (A605_09670).
  Pyruvate + Succinate semialdehyde <=> 2,4-Dihydroxyhept-2-enedioate. Succinate semialdehyde + Pyruvate <=> 2,4-Dihydroxyhept-2-enedioate (R01647, EC 4.1.2.52). Catalysed by 4-hydroxy-2-oxoheptanedioate aldolase: A605_03305.
  Succinate semialdehyde <=> Succinate. Succinate semialdehyde + NAD+ + H2O <=> Succinate + NADH + H+ (R00713, EC 1.2.1.16). Catalysed by succinate-semialdehyde dehydrogenase / glutarate-semialdehyde dehydrogenase: A605_00470, A605_00835, A605_03300, A605_04225.
  Succinate semialdehyde <=> Succinate. Succinate semialdehyde + NADP+ + H2O <=> Succinate + NADPH + H+ (R00714, EC 1.2.1.16, 1.2.1.79). Catalysed by succinate-semialdehyde dehydrogenase / glutarate-semialdehyde dehydrogenase: A605_00470, A605_00835, A605_03300, A605_04225.

Name of this pathway: Microbial metabolism in diverse environments - Corynebacterium halotolerans
KEGG pathway chn01120
Class: Pathway map
